Lactobacillus paralimentarius strain KACC 12383 (Tjmoutinho/Lactobacillus): Ubiquinone and other terpenoid-quinone biosynthesis
Organism: Companilactobacillus paralimentarius
7 reactions and 4 genes.
The model file names no subsystems; reactions are grouped by the subsystem or pathway that their identifiers have in BiGG, VMH, KEGG or MetaCyc, so a group may be only a fragment of its pathway.

reaction | equation | compartment | EC | gene rule | PMID
rxn00527_c: L-Tyrosine:2-oxoglutarate aminotransferase | 2-Oxoglutarate + L-Tyrosine <=> L-Glutamate + p-hydroxyphenylpyruvate | cytosol | 2.6.1.1, 2.6.1.5, 2.6.1.57 | 83526_._5_._peg_._1947 or 83526_._5_._peg_._2366 or 83526_._5_._peg_._2410 or 83526_._5_._peg_._2438 | -
rxn03395_c: S-adenosyl-L-methionine:3-(all-trans-octaprenyl)benzene-1,2-diol 2-O-methyltransferase | S-Adenosyl-L-methionine + 2-Octaprenyl-6-hydroxyphenol => S-Adenosyl-homocysteine + H+ + 2-Octaprenyl-6-methoxyphenol | cytosol | 2.1.1.222 | - | -
rxn03893_c: all-trans-octaprenyl-diphosphate:4-hydroxybenzoate 3-octaprenyltransferase | 4-Hydroxybenzoate + Farnesylfarnesylgeraniol => PPi + H+ + 3-Octaprenyl-4-hydroxybenzoate | cytosol | 2.5.1.-, 2.5.1.39 | - | -
rxn03393_c: 3-octaprenyl-4-hydroxybenzoate carboxy-lyase | H+ + 3-Octaprenyl-4-hydroxybenzoate => CO2 + 2-Octaprenylphenol | cytosol | 4.1.1.- | - | -
rxn03397_c | S-Adenosyl-L-methionine + 2-Octaprenyl-6-methoxy-1,4-benzoquinone => S-Adenosyl-homocysteine + H+ + 2-Octaprenyl-3-methyl-6-methoxy-1,4-benzoquinone | cytosol | 2.1.1.201 | - | -
rxn04139_c: 2-Octaprenyl-3-methyl-6-methoxy-1,4-benzoquinone ,NADPH2:oxygen oxidoreductase | NADPH + O2 + H+ + 2-Octaprenyl-3-methyl-6-methoxy-1,4-benzoquinone => H2O + NADP + 2-Octaprenyl-3-methyl-5-hydroxy-6-methoxy-1,4-benzoquinone | cytosol | 1.14.13.- | - | -
rxn11946_c: 3-demethylubiquinone-9 3-o-methyltransferase | S-Adenosyl-L-methionine + 2-Octaprenyl-3-methyl-5-hydroxy-6-methoxy-1,4-benzoquinone => S-Adenosyl-homocysteine + H+ + Ubiquinone-8 | cytosol | 2.1.1.64 | - | -